One subsystem of Lactobacillus paracasei strain 275_LPAR (Tjmoutinho/Lactobacillus), a genome-scale metabolic model of Lacticaseibacillus paracasei: 3 reactions and 5 genes.
The model file names no subsystems; reactions are grouped by the subsystem or pathway that their identifiers have in BiGG, VMH, KEGG or MetaCyc, so a group may be only a fragment of its pathway.

1. Sedoheptulose 1,7-bisphosphate D-glyceraldehyde-3-phosphate-lyase, EC 4.1.2.-, 4.1.2.13
   Sedoheptulose 1,7-bisphosphate <=> Glycerone-phosphate + D-Erythrose4-phosphate  (cytosol)
   Genes: 1597_._27_._peg_._1526 or 1597_._27_._peg_._3194

2. Sedoheptulose 1,7-bisphosphate 1-phosphohydrolase, EC 3.1.3.11, 3.1.3.37
   H2O + Sedoheptulose 1,7-bisphosphate => Phosphate + Sedoheptulose7-phosphate  (cytosol)
   Genes: 1597_._27_._peg_._719

3. D-fructose-6-phosphate D-erythrose-4-phosphate-lyase (adding phosphate; acetyl-phosphate-forming), EC 4.1.2.22
   Phosphate + D-fructose-6-phosphate => H2O + Acetylphosphate + D-Erythrose4-phosphate  (cytosol)
   Genes: 1597_._27_._peg_._2193 or 1597_._27_._peg_._582

Genes: 1597_._27_._peg_._1526, 1597_._27_._peg_._3194, 1597_._27_._peg_._719, 1597_._27_._peg_._2193, 1597_._27_._peg_._582

Subsystem: Carbon fixation in photosynthetic organisms